Tyrosine metabolism in Lactobacillus taiwanensis
Subsystem of Lactobacillus taiwanensis strain 107v (Tjmoutinho/Lactobacillus), a genome-scale metabolic model of Lactobacillus taiwanensis. It holds 4 reactions and 5 genes.
The model file names no subsystems; reactions are grouped by the subsystem or pathway that their identifiers have in BiGG, VMH, KEGG or MetaCyc, so a group may be only a fragment of its pathway.

1. L-tyrosine carboxy-lyase (tyramine-forming) (rxn00529_c), EC 4.1.1.25, 4.1.1.28
   H+ + L-Tyrosine -> CO2 + Tyramine  (cytosol)
   Genes: 508451_._20_._peg_._618

2. 3,4-Dihydroxy-L-phenylalanine carboxy-lyase (rxn01499_c), EC 4.1.1.25, 4.1.1.28
   H+ + L-Dopa <-> CO2 + Dopamine  (cytosol)
   Genes: 508451_._20_._peg_._618

3. 4-Hydroxyphenylpyruvate:oxygen oxidoreductase (decarboxylating) (rxn00033_c), EC 1.2.3.13
   O2 + 2 p-hydroxyphenylpyruvate <-> 2 CO2 + 2 4-Hydroxyphenylacetate  (cytosol)
   Genes: 508451_._20_._peg_._1014

4. 3,4-Dihydroxyphenylethyleneglycol:NAD+ oxidoreductase (rxn03333_c), EC 1.1.1.1
   NAD + 3,4-Dihydroxyphenylethyleneglycol <-> NADH + H+ + 3,4-Dihydroxymandelaldehyde  (cytosol)
   Genes: 508451_._20_._peg_._1226 or 508451_._20_._peg_._1316 or 508451_._20_._peg_._2152